Organism: Homo sapiens
Category: Metabolic

Reactions
1. NADH + Dihydroxyacetone phosphate + Hydrogen Ion => NAD + Glycerol 3-phosphate; catalysed by Glycerol-3-phosphate dehydrogenase [NAD(+)], cytoplasmic (GPD1)
2. Anteisopentacosanoyl-CoA + Glycerol 3-phosphate => Coenzyme A + LPA(a-25:0/0:0); catalysed by Glycerol-3-phosphate acyltransferase 1, mitochondrial (GPAM)
3. LPA(a-25:0/0:0) + Heneicosanoyl-CoA => Coenzyme A + PA(a-25:0/21:0); catalysed by 1-acyl-sn-glycerol-3-phosphate acyltransferase alpha (AGPAT1)
4. Water + PA(a-25:0/21:0) => DG(a-25:0/21:0/0:0) + Phosphate; catalysed by Phosphatidate phosphatase LPIN1 (LPIN1)
5. Anteisotridecanoyl-CoA + DG(a-25:0/21:0/0:0) => Coenzyme A + TG(a-25:0/21:0/a-13:0); catalysed by Diacylglycerol O-acyltransferase 1 (DGAT1)

Linked pathways
Glycolysis via Dihydroxyacetone phosphate

Proteins
Glycerol-3-phosphate acyltransferase 1, mitochondrial (GPAM, Q9HCL2); Glycerol-3-phosphate dehydrogenase [NAD(+)], cytoplasmic (GPD1, P21695); 1-acyl-sn-glycerol-3-phosphate acyltransferase alpha (AGPAT1, Q99943); Diacylglycerol O-acyltransferase 1 (DGAT1, O75907); Phosphatidate phosphatase LPIN1 (LPIN1, Q14693)

Metabolites
Anteisopentacosanoyl-CoA; Anteisotridecanoyl-CoA; Coenzyme A; DG(a-25:0/21:0/0:0); Dihydroxyacetone phosphate; Glycerol 3-phosphate; Heneicosanoyl-CoA; Hydrogen Ion; LPA(a-25:0/0:0); NAD; NADH; PA(a-25:0/21:0); Phosphate; TG(a-25:0/21:0/a-13:0); Water

Description
A triglyceride (TG, triacylglycerol, TAG, or triacylglyceride) is an ester derived from glycerol and three fatty acids. Triglycerides are the main constituents of body fat in humans and other animals, as well as vegetable fat. They are also present in the blood to enable the bidirectional transference of adipose fat and blood glucose from the liver, and are a major component of human skin oils. (Wikipedia) De novo biosynthesis of triglycerides is also known as the phosphatidic acid pathway, and it is mainly associated with the liver and adipose tissue. All membrane-localized enzymes are coloured dark green in the image. First, dihydroxyacetone phosphate (or glycerone phosphate) from glycolysis is used by the cytosolic enzyme glycerol-3-phosphate dehydrogenase [NAD(+)] to synthesize sn-glycerol 3-phosphate. Second, the mitochondrial outer membrane enzyme glycerol-3-phosphate acyltransferase esterifies an acyl-group to the sn-1 position of sn-glycerol 3-phosphate to form 1-acyl-sn-glycerol 3-phosphate (lysophosphatidic acid or LPA). The next three steps are localized to the endoplasmic reticulum membrane. The enzyme 1-acyl-sn-glycerol-3-phosphate acyltransferase converts LPA into phosphatidic acid (1,2-diacyl-sn-glycerol 3-phosphate) by esterifying an acyl-group to the sn-2 position of the glycerol backbone. Next, magnesium-dependent phosphatidate phosphatase catalyzes the conversion of phosphatidic acid into diacylglycerol. Last, the enzyme diacylglycerol O-acyltransferase synthesizes triacylglycerol from diacylglycerol and a fatty acyl-CoA.

References
PMID 18238778, PMID 21873652, PMID 16214399, PMID 8944226, PMID 24549054, PMID 7772607, PMID 14702039, PMID 17974005

Pathway: De Novo Triacylglycerol Biosynthesis TG(a-25:0/21:0/a-13:0) (SMP0039038, PW039942)